One subsystem of 177416.18 (emmamglass/PATHGENN), a genome-scale metabolic model of Francisella tularensis subsp. tularensis SCHU S4: 17 reactions and 17 genes.
The model file names no subsystems; reactions are grouped by the subsystem or pathway that their identifiers have in BiGG, VMH, KEGG or MetaCyc, so a group may be only a fragment of its pathway.
Gene identifiers with a prefix, such as sper:EW093_10120, appear to be sequence matches in KEGG and can belong to other species.

reaction | equation | compartment | EC | gene rule | PMID
NAD diphosphatase | H2O + NAD -> AMP + 2 H+ + Nicotinamide ribonucleotide | cytosol | 3.6.1.22, 3.6.1.9 | sper:EW093_10120 or mpa:MAP_3299c | -
Atp:Nicotinamide-Nucleotide Adenylyltransferase, Nucleus | Nicotinamide ribonucleotide + ATP <-> NAD + PPi | cytosol | 2.7.7.1, 2.7.7.18 | gdj:Gdia_1083 or ftu:FTT_0386 | -
Nicotinamide-D-ribonucleotide amidohydrolase | H2O + Nicotinamide ribonucleotide <-> NH3 + Nicotinate ribonucleotide | cytosol | 3.5.1.42 | fmi:F0R74_01995 | -
Nicotinate Phosphoribosyltransferase | Nicotinate ribonucleotide + PPi <-> PRPP + Niacin | cytosol | 2.4.2.11 | aaxa:NCTC10138_01451 | -
Nicotinamide-D-Ribonucleotide:Diphosphate Phospho-Alpha-D-Ribosyltransferase | PRPP + Nicotinamide -> PPi + Nicotinamide ribonucleotide | cytosol | 2.4.2.12 | ftu:FTT_1534c | -
Nicotinate D-ribonucleoside:orthophosphate ribosyltransferase | Nicotinate D-ribonucleoside + Phosphate <-> H+ + Niacin + Ribose 1-phosphate | cytosol | 2.4.2.1 | ftu:FTT_0766 | -
Nicotinamidase | H2O + Nicotinamide <-> NH3 + Niacin | cytosol | 3.5.1.19, 3.5.1.4 | ave:Arcve_0872 or saf:SULAZ_0696 | -
N-Ribosylnicotinamide:orthophosphate ribosyltransferase | N-Ribosylnicotinamide + Phosphate <-> Nicotinamide + H+ + Ribose 1-phosphate | cytosol | 2.4.2.1 | ftu:FTT_0766 | -
Atp:Nicotinamide-Nucleotide Adenylyltransferase, Nucleus | ATP + Nicotinate ribonucleotide -> Deamido-NAD + PPi | cytosol | 2.7.7.1, 2.7.7.18 | gdj:Gdia_1083 or ftu:FTT_0386 | -
Nad(+) Synthetase | ATP + NH3 + Deamido-NAD -> NAD + PPi + AMP + 2 H+ | cytosol | 6.3.1.5, 6.3.5.1 | ftu:FTT_1259 | -
Deamino-NAD+ nucleotidohydrolase | H2O + Deamido-NAD <-> AMP + 2 H+ + Nicotinate ribonucleotide | cytosol | 3.6.1.22, 3.6.1.9 | sper:EW093_10120 or mpa:MAP_3299c | -
Nad(+) Synthase (Glutamine-Hydrolysing) | H2O + ATP + L-Glutamine + Deamido-NAD -> NAD + PPi + AMP + L-Glutamate + 2 H+ | cytosol | 6.3.5.1 | lhk:LHK_01269 | -
Rxnbwi-19.X | ATP + NAD <-> NADP + ADP + H+ | cytosol | 2.7.1.23 | ftu:FTT_1432c | -
L-Aspartate Oxidase | O2 + L-Aspartate -> Iminoaspartate + H2O2 | cytosol | 1.4.3.16 | ftu:FTT_1467c | -
Quinolinate Synthase | Glycerone-phosphate + Iminoaspartate -> Quinolinate + 2 H2O + Phosphate + H+ | cytosol | 2.5.1.72 | ftu:FTT_1469c | -
Nad(P)(+) Transhydrogenase (B-Specific) | NAD + NADPH <-> NADH + NADP | cytosol | 1.6.1.1, 1.6.1.2, 1.6.1.3 | ftu:FTT_0684c | -
6-hydroxynicotinate 3-monooxygenase | 6-Hydroxynicotinate + NADH + O2 + 2 H+ -> 2,5-Dihydroxypyridine + H2O + NAD + CO2 | cytosol | 1.14.13.114 | ftl:FTL_0901 | -

Subsystem: Nicotinate and nicotinamide metabolism